Path2Models BMID000000141124: Retinol metabolism
Organism: Geobacter sp. (strain FRC-32)
2 reactions and 1 gene.
The model assigns no subsystems; reactions are grouped by the KEGG pathway of their KEGG reaction, so a group may be only a fragment of its pathway. Arrows are two-way because the pipeline did not curate directions.

- H(+) + NADH(2-) + retinal ⇌ all-trans-retinol + NAD(+) in the intracellular. retinol:NAD+ oxidoreductase (EC 1.1.1.1, 1.1.1.105), encoded by Geob_2516.
- H(+) + retinal + NADPH ⇌ all-trans-retinol + NADP(+) in the intracellular. retinol: NADP+ oxidoreductase (EC 1.1.1.-, 1.1.1.105, 1.1.1.300), encoded by Geob_2516.